One subsystem of Gut microbiome atlas model msp_0176, a genome-scale metabolic model of Prevotella sp. P4-65 & P4-76 & P5-60 & P5-119 & P5-125 & CAG:592 (metagenomic species pangenome msp_0176): 3 reactions.
The model file names no subsystems; reactions are grouped by the subsystem or pathway that their identifiers have in BiGG, VMH, KEGG or MetaCyc, so a group may be only a fragment of its pathway.

- Phosphate + Acetyl-CoA + H+ <-> CoA + Acetylphosphate in the cytosol. Acetyl-CoA:orthophosphate acetyltransferase (EC 2.3.1.8), no gene assigned.
- ADP + Acetylphosphate -> ATP + Acetate + H+ in the cytosol. ATP:acetate phosphotransferase (EC 2.7.2.1, 2.7.2.15), no gene assigned.
- H2O + NAD + 3-Sulfinoalanine -> NADH + H+ + L-Cysteate in the cytosol. rxn01758, no gene assigned.

Subsystem: Taurine and hypotaurine metabolism